# Cardiolipin Biosynthesis CL(15:0/i-18:0/i-18:0/21:0) (SMP0205386)

Organism: Homo sapiens
Category: Metabolite Pathway / Metabolic

## Description
Cardiolipin (CL) is an important component of the inner mitochondrial membrane where it constitutes about 20% of the total lipid composition. It is essential for the optimal function of numerous enzymes that are involved in mitochondrial energy metabolism (Wikipedia). Cardiolipin biosynthesis occurs mainly in the mitochondria, but there also exists an alternative synthesis route for CDP-diacylglycerol that takes place in the endoplasmic reticulum. This second route may supplement this pathway. All membrane-localized enzymes are coloured dark green in the image. First, dihydroxyacetone phosphate (or glycerone phosphate) from glycolysis is used by the cytosolic enzyme glycerol-3-phosphate dehydrogenase [NAD(+)] to synthesize sn-glycerol 3-phosphate. Second, the mitochondrial outer membrane enzyme glycerol-3-phosphate acyltransferase esterifies an acyl-group to the sn-1 position of sn-glycerol 3-phosphate to form 1-acyl-sn-glycerol 3-phosphate (lysophosphatidic acid or LPA). Third, the enzyme 1-acyl-sn-glycerol-3-phosphate acyltransferase converts LPA into phosphatidic acid (PA or 1,2-diacyl-sn-glycerol 3-phosphate) by esterifying an acyl-group to the sn-2 position of the glycerol backbone. PA is then transferred to the inner mitochondrial membrane to continue cardiolipin synthesis. Fourth, magnesium-dependent phosphatidate cytidylyltransferase catalyzes the conversion of PA into CDP-diacylglycerol. Fifth, CDP-diacylglycerol--glycerol-3-phosphate 3-phosphatidyltransferase synthesizes phosphatidylglycerophosphate (PGP). Sixth, phosphatidylglycerophosphatase and protein-tyrosine phosphatase dephosphorylates PGP to form phosphatidylglycerol (PG). Last, cardiolipin synthase catalyzes the synthesis of cardiolipin by transferring a phosphatidyl group from a second CDP-diacylglycerol to PG. It requires a divalent metal cation cofactor.

## References
PMID 16678169, PMID 21173190, PMID 22409430, PMID 18238778, PMID 16460752, PMID 24549054, PMID 7772607, PMID 14702039, PMID 17974005